Fatty acid synthesis in Clostridium butyricum DSM 10702
Subsystem of AGORA 1.03 Clostridium butyricum DSM 10702, a genome-scale metabolic model of Clostridium butyricum DSM 10702. It holds 98 reactions and 10 genes.

- 10-methyl-undecanoyl-ACP + H+ + Malonyl-[acyl-carrier protein] => 12-methyl-3-oxo-tridecanoyl-ACP + acyl carrier protein + CO2 in the cytosol. 10-methyl-undecanoyl-ACPmalonyl-[acyl-carrier-protein] C-acyltransferase (decarboxylating), encoded by g.31994.CDS.1916 and g.31994.CDS.1805.
- 12-methyl-3-oxo-tridecanoyl-ACP + H+ + NADPH <=> 12-methyl-3-hydroxy-tridecanoyl-ACP + NADP+ in the cytosol. 12-methyl-3-oxo-tridecanoyl-ACPNADP+ oxidoreductase, encoded by g.31994.CDS.3687 or g.31994.CDS.2982 or g.31994.CDS.690 or g.31994.CDS.3811 or g.31994.CDS.1940 or g.31994.CDS.487 or g.31994.CDS.1957.
- acyl carrier protein + ATP + octadecanoate (n-C18:0) => AMP + Octadecanoyl-ACP (n-C18:0ACP) + Diphosphate in the cytosol. acyl-[acyl-carrier-protein] synthetase  (n-C18:0) (EC 6.2.1.20), no gene assigned.
- acyl carrier protein + ATP + laurate => AMP + Dodecanoyl-ACP (n-C12:0ACP) + Diphosphate in the cytosol. acyl-[acyl-carrier-protein] synthetase  (n-C12:0) (EC 6.2.1.), no gene assigned.
- Dodecanoyl-ACP (n-C12:0ACP) + H+ + Malonyl-[acyl-carrier protein] => 3-Oxotetradecanoyl-[acyl-carrier protein] + acyl carrier protein + CO2 in the cytosol. 3-oxoacyl-[acyl-carrier-protein] synthase (n-C14:0) (EC 2.3.1.86), encoded by g.31994.CDS.1916 and g.31994.CDS.1805.
- 3-Oxotetradecanoyl-[acyl-carrier protein] + H+ + NADPH <=> (R)-3-Hydroxytetradecanoyl-[acyl-carrier protein] + NADP+ in the cytosol. 3-oxoacyl-[acyl-carrier-protein] reductase (n-C14:0) (EC 1.1.1.100, 2.3.1.-, 2.3.1.85), encoded by g.31994.CDS.3687 or g.31994.CDS.2982 or g.31994.CDS.690 or g.31994.CDS.3811 or g.31994.CDS.1940 or g.31994.CDS.487 or g.31994.CDS.1957.
- (R)-3-Hydroxytetradecanoyl-[acyl-carrier protein] => H2O + trans-Tetradec-2-enoyl-[acyl-carrier protein] in the cytosol. 3-hydroxyacyl-[acyl-carrier-protein] dehydratase (n-C14:0) (EC 2.3.1.-, 2.3.1.85, 2.3.1.86), no gene assigned.
- H+ + NADH + trans-Tetradec-2-enoyl-[acyl-carrier protein] => Myristoyl-ACP (n-C14:0ACP) + NAD+ in the cytosol. enoyl-[acyl-carrier-protein] reductase (NADH) (n-C14:0) (EC 2.3.1.-), no gene assigned.
- H+ + Malonyl-[acyl-carrier protein] + Myristoyl-ACP (n-C14:0ACP) => 3-Oxohexadecanoyl-[acyl-carrier protein] + acyl carrier protein + CO2 in the cytosol. 3-oxoacyl-[acyl-carrier-protein] synthase (n-C16:0) (EC 2.3.1.86), encoded by g.31994.CDS.1916 and g.31994.CDS.1805.
- 3-Oxohexadecanoyl-[acyl-carrier protein] + H+ + NADPH <=> R-3-hydroxypalmitoyl-[acyl-carrier protein] + NADP+ in the cytosol. 3-oxoacyl-[acyl-carrier-protein] reductase (n-C16:0) (EC 1.1.1.100, 2.3.1.-, 2.3.1.85), encoded by g.31994.CDS.3687 or g.31994.CDS.2982 or g.31994.CDS.690 or g.31994.CDS.3811 or g.31994.CDS.1940 or g.31994.CDS.487 or g.31994.CDS.1957.
- R-3-hydroxypalmitoyl-[acyl-carrier protein] => H2O + trans-Hexadec-2-enoyl-[acyl-carrier protein] in the cytosol. 3-hydroxyacyl-[acyl-carrier-protein] dehydratase (n-C16:0) (EC 2.3.1.-, 2.3.1.85, 2.3.1.86), no gene assigned.
- H+ + NADH + trans-Hexadec-2-enoyl-[acyl-carrier protein] => NAD+ + Palmitoyl-ACP (n-C16:0ACP) in the cytosol. enoyl-[acyl-carrier-protein] reductase (NADH) (n-C16:0) (EC 1.3.1.9), no gene assigned.
- H+ + Malonyl-[acyl-carrier protein] + Palmitoyl-ACP (n-C16:0ACP) => 3-Oxooctadecanoyl-[acyl-carrier protein] + acyl carrier protein + CO2 in the cytosol. 3-oxoacyl-[acyl-carrier-protein] synthase (n-C18:0) (EC 2.3.1.41), encoded by g.31994.CDS.1916 and g.31994.CDS.1805.
- 3-Oxooctadecanoyl-[acyl-carrier protein] + H+ + NADPH <=> (R)-3-Hydroxyoctadecanoyl-[acyl-carrier protein] + NADP+ in the cytosol. 3-oxoacyl-[acyl-carrier-protein] reductase (n-C18:0) (EC 1.1.1.100), encoded by g.31994.CDS.3687 or g.31994.CDS.2982 or g.31994.CDS.690 or g.31994.CDS.3811 or g.31994.CDS.1940 or g.31994.CDS.487 or g.31994.CDS.1957.
- (R)-3-Hydroxyoctadecanoyl-[acyl-carrier protein] => H2O + trans-octadec-2-enoyl-[acyl-carrier protein] in the cytosol. 3-hydroxyacyl-[acyl-carrier-protein] dehydratase (n-C18:0) (EC 2.3.1.-, 4.2.1.-, 4.2.1.61), no gene assigned.
- H+ + NADH + trans-octadec-2-enoyl-[acyl-carrier protein] => NAD+ + Octadecanoyl-ACP (n-C18:0ACP) in the cytosol. enoyl-[acyl-carrier-protein] reductase (NADH) (n-C18:0) (EC 1.3.1.9), no gene assigned.
- 2 H+ + Malonyl-[acyl-carrier protein] + Myristoyl-ACP (n-C14:0ACP) + NADPH => R-3-hydroxypalmitoyl-[acyl-carrier protein] + acyl carrier protein + CO2 + NADP+ in the cytosol. 3-hydroxy-palmetoyl-ACP synthesis, no gene assigned.
- 12-methyl-tridecanoyl-ACP + H+ + Malonyl-[acyl-carrier protein] => 14-methyl-3-oxo-pentadecanoyl-ACP + acyl carrier protein + CO2 in the cytosol. 12-methyl-tridecanoyl-ACPmalonyl-[acyl-carrier-protein] C-acyltransferase (decarboxylating), encoded by g.31994.CDS.1916 and g.31994.CDS.1805.
- 14-methyl-3-oxo-pentadecanoyl-ACP + H+ + NADPH <=> 14-methyl-3-hydroxy-pentadecanoyl-ACP + NADP+ in the cytosol. 14-methyl-3-oxo-pentadecanoyl-ACPNADP+ oxidoreductase, encoded by g.31994.CDS.3687 or g.31994.CDS.2982 or g.31994.CDS.690 or g.31994.CDS.3811 or g.31994.CDS.1940 or g.31994.CDS.487 or g.31994.CDS.1957.
- 2-methylpropionyl-ACP,isobutyryl-ACP + H+ + Malonyl-[acyl-carrier protein] => 4-methyl-3-oxo-pentanoyl-ACP + acyl carrier protein + CO2 in the cytosol. 2-methylpropionyl-ACPmalonyl-[acyl-carrier-protein] C-acyltransferase (decarboxylating), encoded by g.31994.CDS.1916 and g.31994.CDS.1805.
- 4-methyl-3-oxo-pentanoyl-ACP + H+ + NADPH <=> 4-methyl-3-hydroxy-pentanoyl-ACP + NADP+ in the cytosol. 4-methyl-3-oxo-pentanoyl-ACPNADP+ oxidoreductase, encoded by g.31994.CDS.3687 or g.31994.CDS.2982 or g.31994.CDS.690 or g.31994.CDS.3811 or g.31994.CDS.1940 or g.31994.CDS.487 or g.31994.CDS.1957.
- 3-methylbutanoyl-ACP,isovaleryl-ACP + H+ + Malonyl-[acyl-carrier protein] => 5-methyl-3-oxo-hexanoyl-ACP + acyl carrier protein + CO2 in the cytosol. 3-methylbutanoyl-ACPmalonyl-[acyl-carrier-protein] C-acyltransferase (decarboxylating), encoded by g.31994.CDS.1916 and g.31994.CDS.1805.
- 5-methyl-3-oxo-hexanoyl-ACP + H+ + NADPH <=> 5-methyl-3-hydroxy-hexanoyl-ACP + NADP+ in the cytosol. 5-methyl-3-oxo-hexanoyl-ACPNADP+ oxidoreductase, encoded by g.31994.CDS.3687 or g.31994.CDS.2982 or g.31994.CDS.690 or g.31994.CDS.3811 or g.31994.CDS.1940 or g.31994.CDS.487 or g.31994.CDS.1957.
- 5-methyl-3-hydroxy-hexanoyl-ACP => 5-methyl-trans-hex-2-enoyl-ACP + H2O in the cytosol. 5-methyl-3-hydroxy-hexanoyl-ACP hydro-lyase, no gene assigned.
- 5-methyl-trans-hex-2-enoyl-ACP + H+ + NADH => 5-methyl-hexanoyl-ACP + NAD+ in the cytosol. 5-methyl-trans-hex-2-enoyl-ACPNAD+ oxidoreductase (A-specific), no gene assigned.
- 5-methyl-hexanoyl-ACP + H+ + Malonyl-[acyl-carrier protein] => 7-methyl-3-oxo-octanoyl-ACP + acyl carrier protein + CO2 in the cytosol. 5-methyl-hexanoyl-ACPmalonyl-[acyl-carrier-protein] C-acyltransferase (decarboxylating), encoded by g.31994.CDS.1916 and g.31994.CDS.1805.
- 7-methyl-3-oxo-octanoyl-ACP + H+ + NADPH <=> 7-methyl-3-hydroxy-octanoyl-ACP + NADP+ in the cytosol. 7-methyl-3-oxo-octanoyl-ACPNADP+ oxidoreductase, encoded by g.31994.CDS.3687 or g.31994.CDS.2982 or g.31994.CDS.690 or g.31994.CDS.3811 or g.31994.CDS.1940 or g.31994.CDS.487 or g.31994.CDS.1957.
- 7-methyl-3-hydroxy-octanoyl-ACP => 7-methyl-trans-oct-2-enoyl-ACP + H2O in the cytosol. 7-methyl-3-hydroxy-octanoyl-ACP hydro-lyase, no gene assigned.
- 7-methyl-trans-oct-2-enoyl-ACP + H+ + NADH => 7-methyl-octanoyl-ACP + NAD+ in the cytosol. 7-methyl-trans-oct-2-enoyl-ACPNAD+ oxidoreductase (A-specific), no gene assigned.
- 7-methyl-octanoyl-ACP + H+ + Malonyl-[acyl-carrier protein] => 9-methyl-3-oxo-decanoyl-ACP + acyl carrier protein + CO2 in the cytosol. 7-methyl-octanoyl-ACPmalonyl-[acyl-carrier-protein] C-acyltransferase (decarboxylating), encoded by g.31994.CDS.1916 and g.31994.CDS.1805.
- 9-methyl-3-oxo-decanoyl-ACP + H+ + NADPH <=> 9-methyl-3-hydroxy-decanoyl-ACP + NADP+ in the cytosol. 9-methyl-3-oxo-decanoyl-ACPNADP+ oxidoreductase, encoded by g.31994.CDS.3687 or g.31994.CDS.2982 or g.31994.CDS.690 or g.31994.CDS.3811 or g.31994.CDS.1940 or g.31994.CDS.487 or g.31994.CDS.1957.
- 9-methyl-3-hydroxy-decanoyl-ACP => 9-methyl-trans-dec-2-enoyl-ACP + H2O in the cytosol. 9-methyl-3-hydroxy-decanoyl-ACP hydro-lyase, no gene assigned.
- 9-methyl-trans-dec-2-enoyl-ACP + H+ + NADH => 9-methyl-decanoyl-ACP + NAD+ in the cytosol. 9-methyl-trans-dec-2-enoyl-ACPNAD+ oxidoreductase (A-specific), no gene assigned.
- 9-methyl-decanoyl-ACP + H+ + Malonyl-[acyl-carrier protein] => 11-methyl-3-oxo-dodecanoyl-ACP + acyl carrier protein + CO2 in the cytosol. 9-methyl-decanoyl-ACPmalonyl-[acyl-carrier-protein] C-acyltransferase (decarboxylating), encoded by g.31994.CDS.1916 and g.31994.CDS.1805.
- 11-methyl-3-oxo-dodecanoyl-ACP + H+ + NADPH <=> 11-methyl-3-hydroxy-dodecanoyl-ACP + NADP+ in the cytosol. 11-methyl-3-oxo-dodecanoyl-ACPNADP+ oxidoreductase, encoded by g.31994.CDS.3687 or g.31994.CDS.2982 or g.31994.CDS.690 or g.31994.CDS.3811 or g.31994.CDS.1940 or g.31994.CDS.487 or g.31994.CDS.1957.
- 11-methyl-3-hydroxy-dodecanoyl-ACP => 11-methyl-trans-dodec-2-enoyl-ACP + H2O in the cytosol. 11-methyl-3-hydroxy-dodecanoyl-ACP hydro-lyase, no gene assigned.
- 11-methyl-trans-dodec-2-enoyl-ACP + H+ + NADH => 11-methyl-dodecanoyl-ACP + NAD+ in the cytosol. 11-methyl-trans-dodec-2-enoyl-ACPNAD+ oxidoreductase (A-specific), no gene assigned.
- 11-methyl-dodecanoyl-ACP + H+ + Malonyl-[acyl-carrier protein] => 13-methyl-3-oxo-tetra-decanoyl-ACP + acyl carrier protein + CO2 in the cytosol. 11-methyl-dodecanoyl-ACPmalonyl-[acyl-carrier-protein] C-acyltransferase (decarboxylating), encoded by g.31994.CDS.1916 and g.31994.CDS.1805.
- 13-methyl-3-oxo-tetra-decanoyl-ACP + H+ + NADPH <=> 13-methyl-3-hydroxy-tetra-decanoyl-ACP + NADP+ in the cytosol. 13-methyl-3-oxo-tetra-decanoyl-ACPNADP+ oxidoreductase, encoded by g.31994.CDS.3687 or g.31994.CDS.2982 or g.31994.CDS.690 or g.31994.CDS.3811 or g.31994.CDS.1940 or g.31994.CDS.487 or g.31994.CDS.1957.
- 13-methyl-3-hydroxy-tetra-decanoyl-ACP => 13-methyl-trans-tetra-dec-2-enoyl-ACP + H2O in the cytosol. 13-methyl-3-hydroxy-tetra-decanoyl-ACP hydro-lyase, no gene assigned.
- 13-methyl-trans-tetra-dec-2-enoyl-ACP + H+ + NADH => 13-methyl-tetra-decanoyl-ACP + NAD+ in the cytosol. 13-methyl-trans-tetra-dec-2-enoyl-ACPNAD+ oxidoreductase (A-specific), no gene assigned.
- 13-methyl-tetra-decanoyl-ACP + H+ + Malonyl-[acyl-carrier protein] => 15-methyl-3-oxo-hexa-decanoyl-ACP + acyl carrier protein + CO2 in the cytosol. 13-methyl-tetra-decanoyl-ACPmalonyl-[acyl-carrier-protein] C-acyltransferase (decarboxylating), encoded by g.31994.CDS.1916 and g.31994.CDS.1805.
- 15-methyl-3-oxo-hexa-decanoyl-ACP + H+ + NADPH <=> 15-methyl-3-hydroxy-hexa-decanoyl-ACP + NADP+ in the cytosol. 15-methyl-3-oxo-hexa-decanoyl-ACPNADP+ oxidoreductase, encoded by g.31994.CDS.3687 or g.31994.CDS.2982 or g.31994.CDS.690 or g.31994.CDS.3811 or g.31994.CDS.1940 or g.31994.CDS.487 or g.31994.CDS.1957.
- 15-methyl-3-hydroxy-hexa-decanoyl-ACP => 15-methyl-trans-hexa-dec-2-enoyl-ACP + H2O in the cytosol. 15-methyl-3-hydroxy-hexa-decanoyl-ACP hydro-lyase, no gene assigned.
- 15-methyl-trans-hexa-dec-2-enoyl-ACP + H+ + NADH => 15-methyl-hexa-decanoyl-ACP + NAD+ in the cytosol. 15-methyl-trans-hexa-dec-2-enoyl-ACPNAD+ oxidoreductase (A-specific), no gene assigned.
- 2-methylbutanoyl-ACP,2-methylbutyryl-ACP + H+ + Malonyl-[acyl-carrier protein] => 4-methyl-3-oxo-hexanoyl-ACP + acyl carrier protein + CO2 in the cytosol. 4-methyl-3-oxo-hexanoyl-ACPmalonyl-[acyl-carrier-protein] C-acyltransferase (decarboxylating), encoded by g.31994.CDS.1916 and g.31994.CDS.1805.
- 4-methyl-3-oxo-hexanoyl-ACP + H+ + NADPH <=> 4-methyl-3-hydroxy-hexanoyl-ACP + NADP+ in the cytosol. 4-methyl-3-oxo-hexanoyl-ACPNADP+ oxidoreductase, encoded by g.31994.CDS.3687 or g.31994.CDS.2982 or g.31994.CDS.690 or g.31994.CDS.3811 or g.31994.CDS.1940 or g.31994.CDS.487 or g.31994.CDS.1957.
- 4-methyl-3-hydroxy-hexanoyl-ACP => 4-methyl-trans-hex-2-enoyl-ACP + H2O in the cytosol. 4-methyl-3-hydroxy-hexanoyl-ACP hydro-lyase, no gene assigned.
- 4-methyl-trans-hex-2-enoyl-ACP + H+ + NADH => 4-methyl-hexanoyl-ACP + NAD+ in the cytosol. 4-methyl-trans-hex-2-enoyl-ACPNAD+ oxidoreductase (A-specific), no gene assigned.
- 4-methyl-hexanoyl-ACP + H+ + Malonyl-[acyl-carrier protein] => 6-methyl-3-oxo-octanoyl-ACP + acyl carrier protein + CO2 in the cytosol. 4-methyl-hexanoyl-ACPmalonyl-[acyl-carrier-protein] C-acyltransferase (decarboxylating), encoded by g.31994.CDS.1916 and g.31994.CDS.1805.
- 6-methyl-3-oxo-octanoyl-ACP + H+ + NADPH <=> 6-methyl-3-hydroxy-octanoyl-ACP + NADP+ in the cytosol. 6-methyl-3-oxo-octanoyl-ACPNADP+ oxidoreductase, encoded by g.31994.CDS.3687 or g.31994.CDS.2982 or g.31994.CDS.690 or g.31994.CDS.3811 or g.31994.CDS.1940 or g.31994.CDS.487 or g.31994.CDS.1957.
- 6-methyl-3-hydroxy-octanoyl-ACP => 6-methyl-trans-oct-2-enoyl-ACP + H2O in the cytosol. 6-methyl-3-hydroxy-octanoyl-ACP hydro-lyase, no gene assigned.
- 6-methyl-trans-oct-2-enoyl-ACP + H+ + NADH => 6-methyl-octanoyl-ACP + NAD+ in the cytosol. 6-methyl-trans-oct-2-enoyl-ACPNAD+ oxidoreductase (A-specific), no gene assigned.
- 6-methyl-octanoyl-ACP + H+ + Malonyl-[acyl-carrier protein] => 8-methyl-3-oxo-decanoyl-ACP + acyl carrier protein + CO2 in the cytosol. 6-methyl-octanoyl-ACPmalonyl-[acyl-carrier-protein] C-acyltransferase (decarboxylating), encoded by g.31994.CDS.1916 and g.31994.CDS.1805.
- 8-methyl-3-oxo-decanoyl-ACP + H+ + NADPH <=> 8-methyl-3-hydroxy-decanoyl-ACP + NADP+ in the cytosol. 8-methyl-3-oxo-decanoyl-ACPNADP+ oxidoreductase, encoded by g.31994.CDS.3687 or g.31994.CDS.2982 or g.31994.CDS.690 or g.31994.CDS.3811 or g.31994.CDS.1940 or g.31994.CDS.487 or g.31994.CDS.1957.
- 8-methyl-3-hydroxy-decanoyl-ACP => 8-methyl-trans-dec-2-enoyl-ACP + H2O in the cytosol. 8-methyl-3-hydroxy-decanoyl-ACP hydro-lyase, no gene assigned.
- 8-methyl-trans-dec-2-enoyl-ACP + H+ + NADH => 8-methyl-decanoyl-ACP + NAD+ in the cytosol. 8-methyl-trans-dec-2-enoyl-ACPNAD+ oxidoreductase (A-specific), no gene assigned.
- 8-methyl-decanoyl-ACP + H+ + Malonyl-[acyl-carrier protein] => 10-methyl-3-oxo-dodecanoyl-ACP + acyl carrier protein + CO2 in the cytosol. 8-methyl-decanoyl-ACPmalonyl-[acyl-carrier-protein] C-acyltransferase (decarboxylating), encoded by g.31994.CDS.1916 and g.31994.CDS.1805.
- 10-methyl-3-oxo-dodecanoyl-ACP + H+ + NADPH <=> 10-methyl-3-hydroxy-dodecanoyl-ACP + NADP+ in the cytosol. 10-methyl-3-oxo-dodecanoyl-ACPNADP+ oxidoreductase, encoded by g.31994.CDS.3687 or g.31994.CDS.2982 or g.31994.CDS.690 or g.31994.CDS.3811 or g.31994.CDS.1940 or g.31994.CDS.487 or g.31994.CDS.1957.
- 10-methyl-3-hydroxy-dodecanoyl-ACP => 10-methyl-trans-dodec-2-enoyl-ACP + H2O in the cytosol. 10-methyl-3-hydroxy-dodecanoyl-ACP hydro-lyase, no gene assigned.
- 10-methyl-trans-dodec-2-enoyl-ACP + H+ + NADH => 10-methyl-dodecanoyl-ACP + NAD+ in the cytosol. 10-methyl-trans-dodec-2-enoyl-ACPNAD+ oxidoreductase (A-specific), no gene assigned.
- 10-methyl-dodecanoyl-ACP + H+ + Malonyl-[acyl-carrier protein] => 12-methyl-3-oxo-tetra-decanoyl-ACP + acyl carrier protein + CO2 in the cytosol. 10-methyl-dodecanoyl-ACPmalonyl-[acyl-carrier-protein] C-acyltransferase (decarboxylating), encoded by g.31994.CDS.1916 and g.31994.CDS.1805.
- 12-methyl-3-oxo-tetra-decanoyl-ACP + H+ + NADPH <=> 12-methyl-3-hydroxy-tetra-decanoyl-ACP + NADP+ in the cytosol. 12-methyl-3-oxo-tetra-decanoyl-ACPNADP+ oxidoreductase, encoded by g.31994.CDS.3687 or g.31994.CDS.2982 or g.31994.CDS.690 or g.31994.CDS.3811 or g.31994.CDS.1940 or g.31994.CDS.487 or g.31994.CDS.1957.
- 12-methyl-3-hydroxy-tetra-decanoyl-ACP => 12-methyl-trans-tetra-dec-2-enoyl-ACP + H2O in the cytosol. 12-methyl-3-hydroxy-tetra-decanoyl-ACP hydro-lyase, no gene assigned.
- 12-methyl-trans-tetra-dec-2-enoyl-ACP + H+ + NADH => 12-methyl-tetra-decanoyl-ACP + NAD+ in the cytosol. 12-methyl-trans-tetra-dec-2-enoyl-ACPNAD+ oxidoreductase (A-specific), no gene assigned.
- 12-methyl-tetra-decanoyl-ACP + H+ + Malonyl-[acyl-carrier protein] => 14-methyl-3-oxo-hexa-decanoyl-ACP + acyl carrier protein + CO2 in the cytosol. 12-methyl-tetra-decanoyl-ACPmalonyl-[acyl-carrier-protein] C-acyltransferase (decarboxylating), encoded by g.31994.CDS.1916 and g.31994.CDS.1805.
- 14-methyl-3-oxo-hexa-decanoyl-ACP + H+ + NADPH <=> 14-methyl-3-hydroxy-hexa-decanoyl-ACP + NADP+ in the cytosol. 14-methyl-3-oxo-hexa-decanoyl-ACPNADP+ oxidoreductase, encoded by g.31994.CDS.3687 or g.31994.CDS.2982 or g.31994.CDS.690 or g.31994.CDS.3811 or g.31994.CDS.1940 or g.31994.CDS.487 or g.31994.CDS.1957.
- 14-methyl-3-hydroxy-hexa-decanoyl-ACP => 14-methyl-trans-hexa-dec-2-enoyl-ACP + H2O in the cytosol. 14-methyl-3-hydroxy-hexa-decanoyl-ACP hydro-lyase, no gene assigned.
- 14-methyl-trans-hexa-dec-2-enoyl-ACP + H+ + NADH => 14-methyl-hexa-decanoyl-ACP + NAD+ in the cytosol. 14-methyl-trans-hexa-dec-2-enoyl-ACPNAD+ oxidoreductase (A-specific), no gene assigned.
- 4-methyl-pentanoyl-ACP + H+ + Malonyl-[acyl-carrier protein] => 6-methyl-3-oxo-heptanoyl-ACP + acyl carrier protein + CO2 in the cytosol. 4-methyl-pentanoyl-ACPmalonyl-[acyl-carrier-protein] C-acyltransferase (decarboxylating), encoded by g.31994.CDS.1916 and g.31994.CDS.1805.
- 6-methyl-3-oxo-heptanoyl-ACP + H+ + NADPH <=> 6-methyl-3-hydroxy-heptanoyl-ACP + NADP+ in the cytosol. 6-methyl-3-oxo-heptanoyl-ACPNADP+ oxidoreductase, encoded by g.31994.CDS.3687 or g.31994.CDS.2982 or g.31994.CDS.690 or g.31994.CDS.3811 or g.31994.CDS.1940 or g.31994.CDS.487 or g.31994.CDS.1957.
- 6-methyl-heptanoyl-ACP + H+ + Malonyl-[acyl-carrier protein] => 8-methyl-3-oxo-nonanoyl-ACP + acyl carrier protein + CO2 in the cytosol. 6-methyl-heptanoyl-ACPmalonyl-[acyl-carrier-protein] C-acyltransferase (decarboxylating), encoded by g.31994.CDS.1916 and g.31994.CDS.1805.
- 8-methyl-3-oxo-nonanoyl-ACP + H+ + NADPH <=> 8-methyl-3-hydroxy-nonanoyl-ACP + NADP+ in the cytosol. 8-methyl-3-oxo-nonanoyl-ACPNADP+ oxidoreductase, encoded by g.31994.CDS.3687 or g.31994.CDS.2982 or g.31994.CDS.690 or g.31994.CDS.3811 or g.31994.CDS.1940 or g.31994.CDS.487 or g.31994.CDS.1957.
- 8-methyl-nonanoyl-ACP + H+ + Malonyl-[acyl-carrier protein] => 10-methyl-3-oxo-undecanoyl-ACP + acyl carrier protein + CO2 in the cytosol. 8-methyl-nonanoyl-ACPmalonyl-[acyl-carrier-protein] C-acyltransferase (decarboxylating), encoded by g.31994.CDS.1916 and g.31994.CDS.1805.
- 10-methyl-3-oxo-undecanoyl-ACP + H+ + NADPH <=> 10-methyl-3-hydroxy-undecanoyl-ACP + NADP+ in the cytosol. 10-methyl-3-oxo-undecanoyl-ACPNADP+ oxidoreductase, encoded by g.31994.CDS.3687 or g.31994.CDS.2982 or g.31994.CDS.690 or g.31994.CDS.3811 or g.31994.CDS.1940 or g.31994.CDS.487 or g.31994.CDS.1957.
- (R)-3-hydroxybutanoyl-CoA(4-) <=> crotonoyl-CoA(4-) + H2O in the cytosol. 3-hydroxyacyl-CoA ((R)-3-hydroxybutanoyl-CoA), encoded by g.31994.CDS.3917.
- (S)-3-hydroxybutanoyl-CoA(4-) <=> crotonoyl-CoA(4-) + H2O in the cytosol. 3-hydroxyacyl-CoA dehydratase (3-hydroxybutanoyl-CoA) (EC 4.2.1.150, 4.2.1.17, 4.2.1.55), no gene assigned.
- Acetoacetyl-CoA + H+ + NADH <=> (S)-3-hydroxybutanoyl-CoA(4-) + NAD+ in the cytosol. 3-hydroxyacyl-CoA dehydrogenase (acetoacetyl-CoA) (EC 1.1.1.35), no gene assigned.
- Acetyl-ACP + H+ + Malonyl-[acyl-carrier protein] => acyl carrier protein + Acetoacetyl-ACP + CO2 in the cytosol. beta-ketoacyl-ACP synthase (EC 2.3.1.-, 2.3.1.179, 2.3.1.180), encoded by g.31994.CDS.1916 and g.31994.CDS.1805.
- Acetoacetyl-ACP + H+ + NADPH <=> (3R)-3-Hydroxyacyl-[acyl-carrier protein] + NADP+ in the cytosol. 3-oxoacyl-[acyl-carrier-protein] reductase (n-C4:0) (EC 1.1.1.100), encoded by g.31994.CDS.3687 or g.31994.CDS.2982 or g.31994.CDS.690 or g.31994.CDS.3811 or g.31994.CDS.1940 or g.31994.CDS.487 or g.31994.CDS.1957.
- (3R)-3-Hydroxyacyl-[acyl-carrier protein] => But-2-enoyl-[acyl-carrier protein] + H2O in the cytosol. 3-hydroxyacyl-[acyl-carrier-protein] dehydratase (n-C4:0) (EC 4.2.1.58), no gene assigned.
- But-2-enoyl-[acyl-carrier protein] + H+ + NADH => Butyryl-ACP (n-C4:0ACP) + NAD+ in the cytosol. enoyl-[acyl-carrier-protein] reductase (NADH) (n-C4:0) (EC 2.3.1.-), no gene assigned.
- Butyryl-ACP (n-C4:0ACP) + H+ + Malonyl-[acyl-carrier protein] => 3-Oxohexanoyl-[acyl-carrier protein] + acyl carrier protein + CO2 in the cytosol. 3-oxoacyl-[acyl-carrier-protein] synthase (n-C6:0) (EC 2.3.1.86), encoded by g.31994.CDS.1916 and g.31994.CDS.1805.
- 3-Oxohexanoyl-[acyl-carrier protein] + H+ + NADPH <=> (R)-3-Hydroxyhexanoyl-[acyl-carrier protein] + NADP+ in the cytosol. 3-oxoacyl-[acyl-carrier-protein] reductase (n-C6:0) (EC 1.1.1.100, 2.3.1.-, 2.3.1.85), encoded by g.31994.CDS.3687 or g.31994.CDS.2982 or g.31994.CDS.690 or g.31994.CDS.3811 or g.31994.CDS.1940 or g.31994.CDS.487 or g.31994.CDS.1957.
- (R)-3-Hydroxyhexanoyl-[acyl-carrier protein] => H2O + trans-Hex-2-enoyl-[acyl-carrier protein] in the cytosol. 3-hydroxyacyl-[acyl-carrier-protein] dehydratase (n-C6:0) (EC 2.3.1.-, 2.3.1.85, 2.3.1.86), no gene assigned.
- H+ + NADH + trans-Hex-2-enoyl-[acyl-carrier protein] => Hexanoyl-ACP (n-C6:0ACP) + NAD+ in the cytosol. enoyl-[acyl-carrier-protein] reductase (NADH) (n-C6:0) (EC 2.3.1.-), no gene assigned.
- H+ + Hexanoyl-ACP (n-C6:0ACP) + Malonyl-[acyl-carrier protein] => 3-Oxooctanoyl-[acyl-carrier protein] + acyl carrier protein + CO2 in the cytosol. 3-oxoacyl-[acyl-carrier-protein] synthase (n-C8:0) (EC 2.3.1.86), encoded by g.31994.CDS.1916 and g.31994.CDS.1805.
- 3-Oxooctanoyl-[acyl-carrier protein] + H+ + NADPH <=> (R)-3-Hydroxyoctanoyl-[acyl-carrier protein] + NADP+ in the cytosol. 3-oxoacyl-[acyl-carrier-protein] reductase (n-C8:0) (EC 1.1.1.100, 2.3.1.-, 2.3.1.85), encoded by g.31994.CDS.3687 or g.31994.CDS.2982 or g.31994.CDS.690 or g.31994.CDS.3811 or g.31994.CDS.1940 or g.31994.CDS.487 or g.31994.CDS.1957.
- (R)-3-Hydroxyoctanoyl-[acyl-carrier protein] => H2O + trans-Oct-2-enoyl-[acyl-carrier protein] in the cytosol. 3-hydroxyacyl-[acyl-carrier-protein] dehydratase (n-C8:0) (EC 2.3.1.-, 2.3.1.85, 2.3.1.86), no gene assigned.
- H+ + NADH + trans-Oct-2-enoyl-[acyl-carrier protein] => NAD+ + Octanoyl-ACP (n-C8:0ACP) in the cytosol. enoyl-[acyl-carrier-protein] reductase (NADH) (n-C8:0) (EC 2.3.1.-), no gene assigned.
- H+ + Malonyl-[acyl-carrier protein] + Octanoyl-ACP (n-C8:0ACP) => 3-Oxodecanoyl-[acyl-carrier protein] + acyl carrier protein + CO2 in the cytosol. 3-oxoacyl-[acyl-carrier-protein] synthase (n-C10:0) (EC 2.3.1.86), encoded by g.31994.CDS.1916 and g.31994.CDS.1805.
- 3-Oxodecanoyl-[acyl-carrier protein] + H+ + NADPH <=> (R)-3-Hydroxydecanoyl-[acyl-carrier protein] + NADP+ in the cytosol. 3-oxoacyl-[acyl-carrier-protein] reductase (n-C10:0) (EC 1.1.1.100, 2.3.1.-, 2.3.1.85), encoded by g.31994.CDS.3687 or g.31994.CDS.2982 or g.31994.CDS.690 or g.31994.CDS.3811 or g.31994.CDS.1940 or g.31994.CDS.487 or g.31994.CDS.1957.
- (R)-3-Hydroxydecanoyl-[acyl-carrier protein] => H2O + trans-Dec-2-enoyl-[acyl-carrier protein] in the cytosol. 3-hydroxyacyl-[acyl-carrier-protein] dehydratase (n-C10:0) (EC 2.3.1.-, 2.3.1.85, 2.3.1.86), no gene assigned.
- H+ + NADH + trans-Dec-2-enoyl-[acyl-carrier protein] => Decanoyl-ACP (n-C10:0ACP) + NAD+ in the cytosol. enoyl-[acyl-carrier-protein] reductase (NADH) (n-C10:0) (EC 2.3.1.-), no gene assigned.
- Decanoyl-ACP (n-C10:0ACP) + H+ + Malonyl-[acyl-carrier protein] => 3-Oxododecanoyl-[acyl-carrier protein] + acyl carrier protein + CO2 in the cytosol. 3-oxoacyl-[acyl-carrier-protein] synthase (n-C12:0) (EC 2.3.1.86), encoded by g.31994.CDS.1916 and g.31994.CDS.1805.
- 3-Oxododecanoyl-[acyl-carrier protein] + H+ + NADPH <=> (R)-3-Hydroxydodecanoyl-[acyl-carrier protein] + NADP+ in the cytosol. 3-oxoacyl-[acyl-carrier-protein] reductase (n-C12:0) (EC 1.1.1.100, 2.3.1.-, 2.3.1.85), encoded by g.31994.CDS.3687 or g.31994.CDS.2982 or g.31994.CDS.690 or g.31994.CDS.3811 or g.31994.CDS.1940 or g.31994.CDS.487 or g.31994.CDS.1957.
- (R)-3-Hydroxydodecanoyl-[acyl-carrier protein] => H2O + trans-Dodec-2-enoyl-[acyl-carrier protein] in the cytosol. 3-hydroxyacyl-[acyl-carrier-protein] dehydratase (n-C12:0) (EC 2.3.1.-, 2.3.1.85, 2.3.1.86), no gene assigned.
- H+ + NADH + trans-Dodec-2-enoyl-[acyl-carrier protein] => Dodecanoyl-ACP (n-C12:0ACP) + NAD+ in the cytosol. enoyl-[acyl-carrier-protein] reductase (NADH) (n-C12:0) (EC 2.3.1.-), no gene assigned.

Genes: g.31994.CDS.3687, g.31994.CDS.2982, g.31994.CDS.690, g.31994.CDS.3811, g.31994.CDS.1940, g.31994.CDS.487, g.31994.CDS.1957, g.31994.CDS.1916, g.31994.CDS.1805, g.31994.CDS.3917